Valine, leucine, and isoleucine metabolism in Homo sapiens
Subsystem of blankName (saracardoso/Metabolic_Models), a genome-scale metabolic model of Homo sapiens. It holds 52 reactions and 48 genes.

reaction | equation | compartment | EC | gene rule | PMID
MAR03747 | AKG + valine -> 3-methyl-2-oxobutyrate + glutamate | cytosol | 2.6.1.42 | BCAT1 | - Closed in the default model.
Formation of 2-Hydroxy-Isovalerate | 3-methyl-2-oxobutyrate + H+ + NADH <-> NAD+ + 2-Hydroxy-Isovalerate | cytosol | 1.1.1.27 | (LDHB and LDHA) or LDHB or LDHA or UEVLD or LDHC or LDHAL6A or LDHAL6B | 1429566
MAR03777 | AKG + isoleucine -> 2-oxo-3-methylvalerate + glutamate | cytosol | 2.6.1.42 | BCAT1 | -
Formation of 2-Hydroxy-3-Methyl-Valerate | 2-oxo-3-methylvalerate + H+ + NADH -> NAD+ + 2-Hydroxy-3-Methyl-Valerate | cytosol | 1.1.1.27 | (LDHB and LDHA) or LDHB or LDHA or UEVLD or LDHC or LDHAL6A or LDHAL6B | 1429566 Closed in the default model.
MAR04797 | 2-methyl-3-oxopropanoate + H2O + NAD+ -> 2 H+ + methylmalonate + NADH | cytosol | 1.2.1.3 | ALDH3A2 or ALDH2 or ALDH1B1 or ALDH9A1 or ALDH7A1 | 10947204, 10989432, 1527093, 16683190, 8120000, 8155713, 8634152, 9787093 Closed in the default model.
MAR06923 | AKG + leucine -> 4-methyl-2-oxopentanoate + glutamate | cytosol | 2.6.1.42, 2.6.1.6 | BCAT1 | -
MAR06924 | 4-methyl-2-oxopentanoate + O2 -> beta-hydroxy-beta-methylbutyrate + CO2 | cytosol | 1.13.11.- | ALOXE3 or ALOX12B or IDO2 | 11027593, 11027593, 11027593, 11027593
MAR03769 | 3-methylcrotonyl-CoA + ubiquinol -> isovaleryl-CoA + ubiquinone | mitochondria | 1.3.8.4 | IVD | 3597357, 9214289 Closed in the default model.
MAR03773 | 3-methylcrotonyl-CoA + ATP + HCO3- -> 3-methylglutaconyl-CoA + ADP + H+ + Pi | mitochondria | 6.4.1.4 | MCCC1 and MCCC2 | 11401427 Closed in the default model.
MAR03775 | 3-methylglutaconyl-CoA + H2O -> HMG-CoA | mitochondria | 4.2.1.18 | AUH | 3071703 Closed in the default model.
Formation of 3-Methyl-Glutaconate | 3-methylglutaconyl-CoA + H2O -> CoA + H+ + 3-Methyl-Glutaconate | mitochondria | - | - | 7603789 Closed in the default model.
MAR03790 | 2-methyl-3-oxopropanoate + H2O + O2 -> H+ + H2O2 + methylmalonate | cytosol | 1.2.3.1 | AOX1 | 11569919, 16143537 Closed in the default model.
Glycine N-Acyltransferase, Phenylacetate | glycine + phenylacetyl-CoA -> CoA + H+ + Phenylacetylglycine_phacgly | cytosol | 2.3.1.13 | - | - Closed in the default model.
Formation of 3-Hydroxy-3-Methyl-Glutarate | H2O + HMG-CoA -> CoA + H+ + 3-Hydroxy-3-Methyl-Glutarate | cytosol | - | - | 11755680, 20470824
Formation of 3-Methyl-Glutarate | H+ + NADPH + 3-Methyl-Glutaconate -> NADP+ + 3-Methyl-Glutarate | cytosol | - | - | 20882351, 21050883 Closed in the default model.
Formation of 3-Hydroxy-Isovalerate | H2O + 3-Hydroxyisovaleryl Coenzyme A -> CoA + H+ + 3-Hydroxyisovaleric Acid | mitochondria | - | - | 4684367, 7116632 Closed in the default model.
MAR03206 | 2-methylacetoacetyl-CoA + CoA -> acetyl-CoA + propanoyl-CoA | mitochondria | 2.3.1.16 | HADHA and HADHB and ACAA2 | 10064897, 1121274, 15043762, 2575092, 6378901, 7958339
Acetylation of Isoleucine | acetyl-CoA + isoleucine -> CoA + H+ + Acetyl Isoleucine (Chemspider Id: 9964364) | mitochondria | - | - | 24816252 Closed in the default model.
Acetylation of Leucine | acetyl-CoA + leucine -> CoA + H+ + N-Acetylleucine | mitochondria | - | - | 24816252 Closed in the default model.
MAR03208 | ATP + HCO3- + propanoyl-CoA -> ADP + H+ + methylmalonyl-CoA + Pi | mitochondria | 6.4.1.3 | PCCB and PCCA | 2740237, 6765947 Closed in the default model.
MAR03213 | methylmalonyl-CoA -> (R)-methylmalonyl-CoA | mitochondria | 5.1.99.1 | MCEE | 11481338, 2862845, 3071715, 13934211, 11481338 Closed in the default model.
MAR03215 | (R)-methylmalonyl-CoA -> succinyl-CoA | mitochondria | 5.4.99.2 | MMUT | 2453061, 6124211, 9285782
MAR08787 | H+ + methylmalonyl-CoA -> CO2 + propanoyl-CoA | mitochondria | 4.1.1.9 | MLYCD | - Closed in the default model.
MAR03211 | propanoyl-CoA + ubiquinone -> acrylyl-CoA + ubiquinol | mitochondria | 1.3.8.7 | ACADM | 10502673, 3597357, 4062874
MAR03796 | AMP + H+ + propanoyl-CoA -> CoA + propinol adenylate | mitochondria | 6.2.1.1, 6.2.1.17 | ACSS3 or ACSS2 or ACSS1 | 10843999, 1924964, 2009071, 2884217, 7341659 Closed in the default model.
(S)-Methylmalonyl Coenzyme A Hydrolase | H2O + methylmalonyl-CoA -> CoA + H+ + methylmalonate | mitochondria | 3.1.2.17 | - | 3071714, 6885824 Closed in the default model.
MAR03763 | CoA + H+ + methylmalonate -> (R)-methylmalonyl-CoA + H2O | mitochondria | 3.1.2.17, 1.2.1.18 | ALDH6A1 | 3071714, 6885824 Closed in the default model.
MAR03744 | AKG + valine -> 3-methyl-2-oxobutyrate + glutamate | mitochondria | 2.6.1.42 | BCAT2 | 12234469, 12504794, 8938168, 9681479, 974100
MAR03748 | 3-methyl-2-oxobutyrate + CoA + NAD+ -> CO2 + isobutyryl-CoA + NADH | mitochondria | 1.2.1.25 | BCKDHB and TMEM91 and BCKDHA | - Closed in the default model.
MAR03751 | isobutyryl-CoA + ubiquinone -> methacrylyl-CoA + ubiquinol | mitochondria | 1.3.8.1, 1.3.99.12 | ACADS or ACADSB | 12855692, 6401712, 6874697, 3597357 Closed in the default model.
MAR03753 | H2O + methacrylyl-CoA -> 3-hydroxyisobutyryl-CoA | mitochondria | 4.2.1.17 | HADHA and EHHADH and ECHS1 | 10671535, 12467702
MAR03755 | 3-hydroxyisobutyryl-CoA + H2O -> 3-hydroxyisobutyrate + CoA + H+ | mitochondria | 3.1.2.4 | HIBCH | 11580916, 8188708
MAR03757 | 3-hydroxyisobutyrate + NAD+ -> 2-methyl-3-oxopropanoate + H+ + NADH | mitochondria | 1.1.1.31, 1.1.1.35 | HSD17B10 or HIBADH or HADH | 10329704, 10989433, 16466957, 16794601, 6773478, 8313870, 8687463
MAR03761 | 2-methyl-3-oxopropanoate + CoA + NAD+ -> (R)-methylmalonyl-CoA + H+ + NADH | mitochondria | 1.2.1.18 | ALDH6A1 | 10989432, 2768248
MAR03795 | 2-methyl-3-oxopropanoate + CoA + NAD+ -> CO2 + NADH + propanoyl-CoA | mitochondria | 1.2.1.27 | ALDH6A1 | 10989432, 1527093, 2768248, 8120000 Closed in the default model.
MAR08088 | 2-methyl-3-oxopropanoate + glutamate <-> AKG + L-3-amino-isobutanoate | mitochondria | 2.6.1.22 | ABAT | -
MAR03778 | AKG + isoleucine -> 2-oxo-3-methylvalerate + glutamate | mitochondria | 2.6.1.42 | BCAT2 | 12234469, 12504794, 8938168, 9681479, 974100
MAR06419 | 2-oxo-3-methylvalerate + H+ + lipoamide -> CO2 + S-(2-methylbutanoyl)-dihydrolipoamide | mitochondria | 1.2.4.4 | BCKDHB and TMEM91 and BCKDHA | 11839747, 12387880, 15576032 Closed in the default model.
MAR06420 | CoA + S-(2-methylbutanoyl)-dihydrolipoamide -> 2-methylbutyryl-CoA + dihydrolipoamide | mitochondria | 2.3.1.168 | DBT | 1943690 Closed in the default model.
MAR03783 | 2-methylbutyryl-CoA + ubiquinone -> tiglyl-CoA + ubiquinol | mitochondria | 1.3.8.1, 1.3.99.12 | ACADS or ACADSB | 6401712 Closed in the default model.
MAR03785 | H2O + tiglyl-CoA -> (S)-3-hydroxy-2-methylbutyryl-CoA | mitochondria | 4.2.1.17 | HADHA and EHHADH and ECHS1 | 10671535, 12467702
MAR03823 | (S)-3-hydroxy-2-methylbutyryl-CoA + NAD+ <-> 2-methylacetoacetyl-CoA + H+ + NADH | mitochondria | 1.1.1.178, 1.1.1.35 | HSD17B10 or HADH | 10329704, 7639524, 8687463
Formation of 2-Methyl-3-Hydroxy-Butyrate | (S)-3-hydroxy-2-methylbutyryl-CoA + H2O -> CoA + H+ + 2-Methyl-3-Hydroxy-Butyrate | mitochondria | - | - | 10755375, 1861461, 8487503 Closed in the default model.
MAR03780 | 2-oxo-3-methylvalerate + CoA + NAD+ -> 2-methylbutyryl-CoA + CO2 + NADH | mitochondria | 1.2.1.25 | BCKDHB and TMEM91 and BCKDHA | -
MAR03792 | 2-methyl-3-oxopropanoate + glutamate <-> AKG + D-3-amino-isobutanoate | mitochondria | 2.6.1.22, 2.6.1.40 | AGXT2 or ABAT | 5773299
MAR03765 | AKG + leucine -> 4-methyl-2-oxopentanoate + glutamate | mitochondria | 2.6.1.42, 2.6.1.6 | BCAT2 | 12234469, 12504794, 8938168, 9681479, 974100
MAR06421 | 4-methyl-2-oxopentanoate + H+ + lipoamide -> CO2 + S-(3-methylbutanoyl)-dihydrolipoamide | mitochondria | 1.2.4.4 | BCKDHB and TMEM91 and BCKDHA | 11839747, 12387880, 15576032 Closed in the default model.
MAR06422 | CoA + S-(3-methylbutanoyl)-dihydrolipoamide -> dihydrolipoamide + isovaleryl-CoA | mitochondria | 2.3.1.168 | DBT | 1943690 Closed in the default model.
MAR03767 | 4-methyl-2-oxopentanoate + CoA + NAD+ -> CO2 + isovaleryl-CoA + NADH | mitochondria | 1.2.1.25 | BCKDHB and TMEM91 and BCKDHA | -
MAR03759 | 2-methyl-3-oxopropanoate + H2O + NAD+ -> 2 H+ + methylmalonate + NADH | mitochondria | 1.2.1.3, 1.2.3.1 | ALDH3A2 or ALDH2 or ALDH1B1 or AOX1 or ALDH9A1 or ALDH7A1 | 10947204, 10989432, 1527093, 16683190, 8120000, 8155713, 8634152, 9787093
MAR06416 | 3-methyl-2-oxobutyrate + H+ + lipoamide -> CO2 + S-(2-methylpropanoyl)-dihydrolipoamide | mitochondria | 1.2.4.4 | BCKDHB and TMEM91 and BCKDHA | 11839747, 12387880, 15576032 Closed in the default model.
MAR06417 | CoA + S-(2-methylpropanoyl)-dihydrolipoamide -> dihydrolipoamide + isobutyryl-CoA | mitochondria | 2.3.1.168 | DBT | 9665099, 2699399, 9665099, 2699399 Closed in the default model.

Genes: HADHA, HADHB, ACAA2, PCCB, PCCA, ACADM, MCEE, MMUT, BCAT1, BCAT2, HSD17B10, HIBADH, HADH, ALDH6A1, ALDH3A2, ALDH2, ALDH1B1, ALDH9A1, ALDH7A1, DBT, BCKDHB, TMEM91, BCKDHA, ALOXE3, ALOX12B, IDO2, ABAT, MLYCD, ACADS, ACADSB, EHHADH, ECHS1, HIBCH, AOX1, IVD, MCCC1, MCCC2, AUH, AGXT2, ACSS3, ACSS2, ACSS1, LDHB, LDHA, UEVLD, LDHC, LDHAL6A, LDHAL6B